# Aminoacyl-tRNA biosynthesis - Haemophilus influenzae C486
KEGG pathway hic00970
Organism: Haemophilus influenzae C486 (Prokaryotes > Bacteria > other Gammaproteobacteria > Haemophilus)
Derived from the reference map by orthology, which does not show that the pathway is active here.
Class: Genetic Information Processing > Translation

[Reactions]
- L-Tyrosine => L-Tyrosyl-tRNA(Tyr). ATP + L-Tyrosine + tRNA(Tyr) <=> AMP + Diphosphate + L-Tyrosyl-tRNA(Tyr) (R02918, EC 6.1.1.1). Catalysed by tyrosyl-tRNA synthetase: tyrS (NTHIC486_01484).
- L-Alanine => L-Alanyl-tRNA. ATP + L-Alanine + tRNA(Ala) <=> AMP + Diphosphate + L-Alanyl-tRNA (R03038, EC 6.1.1.7). Catalysed by alanyl-tRNA synthetase: alaS (NTHIC486_00160).
- L-Arginine => L-Arginyl-tRNA(Arg). ATP + L-Arginine + tRNA(Arg) <=> AMP + Diphosphate + L-Arginyl-tRNA(Arg) (R03646, EC 6.1.1.19). Catalysed by arginyl-tRNA synthetase: argS (NTHIC486_01125).
- L-Asparagine => L-Asparaginyl-tRNA(Asn). ATP + L-Asparagine + tRNA(Asn) <=> AMP + Diphosphate + L-Asparaginyl-tRNA(Asn) (R03648, EC 6.1.1.22). Catalysed by asparaginyl-tRNA synthetase: asnS (NTHIC486_01200).
- L-Cysteine => L-Cysteinyl-tRNA(Cys). ATP + L-Cysteine + tRNA(Cys) <=> AMP + Diphosphate + L-Cysteinyl-tRNA(Cys) (R03650, EC 6.1.1.16). Catalysed by cysteinyl-tRNA synthetase: cysS (NTHIC486_00964).
- L-Glutamine => Glutaminyl-tRNA. ATP + L-Glutamine + tRNA(Gln) <=> AMP + Diphosphate + Glutaminyl-tRNA (R03652, EC 6.1.1.18). Catalysed by glutaminyl-tRNA synthetase: glnS (NTHIC486_01354).
- Glycine => Glycyl-tRNA(Gly). ATP + Glycine + tRNA(Gly) <=> AMP + Diphosphate + Glycyl-tRNA(Gly) (R03654, EC 6.1.1.14). Catalysed by glycyl-tRNA synthetase alpha chain: glyQ (NTHIC486_00047); glycyl-tRNA synthetase beta chain: glyS (NTHIC486_00050).
- L-Histidine => L-Histidyl-tRNA(His). ATP + L-Histidine + tRNA(His) <=> AMP + Diphosphate + L-Histidyl-tRNA(His) (R03655, EC 6.1.1.21). Catalysed by histidyl-tRNA synthetase: hisS (NTHIC486_00619).
- L-Isoleucine => L-Isoleucyl-tRNA(Ile). ATP + L-Isoleucine + tRNA(Ile) <=> AMP + Diphosphate + L-Isoleucyl-tRNA(Ile) (R03656, EC 6.1.1.5). Catalysed by isoleucyl-tRNA synthetase: ileS (NTHIC486_00011).
- L-Leucine => L-Leucyl-tRNA. ATP + L-Leucine + tRNA(Leu) <=> AMP + Diphosphate + L-Leucyl-tRNA (R03657, EC 6.1.1.4). Catalysed by leucyl-tRNA synthetase: leuS (NTHIC486_00061).
- L-Lysine => L-Lysyl-tRNA. ATP + L-Lysine + tRNA(Lys) <=> AMP + Diphosphate + L-Lysyl-tRNA (R03658, EC 6.1.1.6). Catalysed by lysyl-tRNA synthetase, class II: lysU (NTHIC486_01534).
- L-Methionine => L-Methionyl-tRNA. ATP + L-Methionine + tRNA(Met) <=> AMP + Diphosphate + L-Methionyl-tRNA (R03659, EC 6.1.1.10). Catalysed by methionyl-tRNA synthetase: metG (NTHIC486_01389).
- L-Methionyl-tRNA + 10-Formyltetrahydrofolate <=> Tetrahydrofolate + N-Formylmethionyl-tRNA (R03940, EC 2.1.2.9). Catalysed by methionyl-tRNA formyltransferase: fmt (NTHIC486_00382).
- L-Phenylalanine => L-Phenylalanyl-tRNA(Phe). ATP + L-Phenylalanine + tRNA(Phe) <=> AMP + Diphosphate + L-Phenylalanyl-tRNA(Phe) (R03660, EC 6.1.1.20). Catalysed by phenylalanyl-tRNA synthetase alpha chain: pheS (NTHIC486_01209); phenylalanyl-tRNA synthetase beta chain: pheT (NTHIC486_01210).
- L-Proline => L-Prolyl-tRNA(Pro). ATP + L-Proline + tRNA(Pro) <=> AMP + Diphosphate + L-Prolyl-tRNA(Pro) (R03661, EC 6.1.1.15). Catalysed by prolyl-tRNA synthetase: proS (NTHIC486_00253).
- L-Serine => L-Seryl-tRNA(Ser). ATP + L-Serine + tRNA(Ser) <=> AMP + Diphosphate + L-Seryl-tRNA(Ser) (R03662, EC 6.1.1.11). Catalysed by seryl-tRNA synthetase: serS (NTHIC486_00926).
- L-Threonine => L-Threonyl-tRNA(Thr). ATP + L-Threonine + tRNA(Thr) <=> AMP + Diphosphate + L-Threonyl-tRNA(Thr) (R03663, EC 6.1.1.3). Catalysed by threonyl-tRNA synthetase: thrS (NTHIC486_01340).
- L-Tryptophan => L-Tryptophanyl-tRNA(Trp). ATP + L-Tryptophan + tRNA(Trp) <=> AMP + Diphosphate + L-Tryptophanyl-tRNA(Trp) (R03664, EC 6.1.1.2). Catalysed by tryptophanyl-tRNA synthetase: trpS (NTHIC486_00364).
- L-Valine => L-Valyl-tRNA(Val). ATP + L-Valine + tRNA(Val) <=> AMP + Diphosphate + L-Valyl-tRNA(Val) (R03665, EC 6.1.1.9). Catalysed by valyl-tRNA synthetase: valS (NTHIC486_01313).
- L-Aspartate => L-Aspartyl-tRNA(Asp). tRNA(Asp) + L-Aspartate + ATP <=> L-Aspartyl-tRNA(Asp) + Diphosphate + AMP (R05577, EC 6.1.1.12). Catalysed by aspartyl-tRNA synthetase: aspS (NTHIC486_00671).
- L-Glutamate => L-Glutamyl-tRNA(Glu). tRNA(Glu) + L-Glutamate + ATP <=> L-Glutamyl-tRNA(Glu) + Diphosphate + AMP (R05578, EC 6.1.1.17). Catalysed by glutamyl-tRNA synthetase: gltX (NTHIC486_00717).
- L-Serine => L-Seryl-tRNA(Sec). ATP + L-Serine + tRNA(Sec) <=> AMP + Diphosphate + L-Seryl-tRNA(Sec) (R08218, EC 6.1.1.11). Catalysed by seryl-tRNA synthetase: serS.
- L-Seryl-tRNA(Sec) => L-Selenocysteinyl-tRNA(Sec). L-Seryl-tRNA(Sec) + Selenophosphoric acid <=> L-Selenocysteinyl-tRNA(Sec) + Orthophosphate (R08219, EC 2.9.1.1). Catalysed by L-seryl-tRNA(Ser) seleniumtransferase: selA (NTHIC486_00282).

[Other genes on the map]
- NTHIC486_00895: tRNA-Asp [K14221]
- NTHIC486_00896: tRNA-Asp [K14221]
- NTHIC486_00219: tRNA-Phe [K14231]
- NTHIC486_00789: tRNA-Pro [K14232]
- NTHIC486_00283: tRNA-Sec [K14238]
